Exchange and demand reactions in Bacteroides ovatus SD CMC 3f
Subsystem of Bacteroides ovatus SD CMC 3f (cgj-tang/MAMBO_MCMC_run), a genome-scale metabolic model of Bacteroides ovatus SD CMC 3f. It holds 114 reactions.

Boundary reactions, extracellular, both ways: 2-Oxobutanoate; 4-hydroxybenzoate; acetate; N-acetyl-D-glucosamine; Adenosine; Adenosylcobalamin; L-alanine; Amylopectin, 900 repeat units; amylose (n=300 repeat units, alpha-1,4-glc); L-arabinose; L-argininium(1+); L-asparagine; Biotin; calcium(2+); Cob(I)alamin; cellobiose; Citrate; Chloride; Co2+; Cu2+; Cytidine; 2-deoxyadenosine; Deoxycytidine; laurate; Deoxyguanosine; Fe2+; Fe3+; Formate; D-Fructose; L-fucose; D-Galactose; D-glucose; Guanosine; proton; Hydrogen; Water; Hydrogen sulfide; Hexadecanoate (n-C16:0); Indole; potassium; Kestopentaose (4 fru, 1 glc inulin-type fructo-oligosaccharide); Lactose; L-leucine; L-lysinium(1+); Maltose; D-Mannose; methanol; L-methionine; magnesium; Mn2+; Sodium; Nicotinate; Nitrite; octadecanoate (n-C18:0); Ornithine; pectins; L-phenylalanine; Protoheme; hydrogenphosphate; L-proline; Putrescine; pullulan (n=1200 repeat units, alpha-1,4 and alph-1,6 bounds); Raffinose; D-ribose; L-Rhamnose; L-serine; sulfate; Spermidine; Sucrose; L-threonine; Thymidine; Trehalose; L-tryptophan; tetradecanoate (n-C14:0); uracil; Uridine; L-valine; Xanthine; aldehydo-D-xylose; Xyluglucan, PMID:16663672, Fry SC 1989. 600 glc_D, 360 xyl_D, 108 gal, 60 fuc_L, 6 arab_L; Zinc.
Boundary reactions, extracellular, leaves the system: Arsenobetaine; Cob(II)alamin; Cadmium; N,N-diacetylchitobiose; carbon dioxide; chromate; crotonobetaine; Deoxyinosine; Deoxyuridine; galactitol; D-Galacturonate; gamma-butyrobetaine; glycolaldehyde; D-glucuronate; glycine betaine; Hg2+; Inosine; Isobutyrate, 2-Methylpropanoate; (R)-lactate; (S)-lactate; maltotriose; mannotriose (beta-1,4); L-methionyl-L-alanine; Ammonium; O2; phenylacetate; propionate; Diphosphate; Salicin; Stachyose; Succinate; Urea.
Boundary reactions, cytosol, leaves the system: Produced biomass.